Exchange and demand reactions in an organism that the file does not name
Subsystem of Published model iRsp1095, a genome-scale metabolic model of an organism that the file does not name. It holds 151 reactions.

Boundary reactions, extracellular, both ways: L-Arginine; L-Histidine; L-Lysine; L-Cysteine; L-Glutamine; L-Leucine; L-Isoleucine; L-Valine; L-Methionine; D-Alanyl-D-alanine; Glutathione; Glutathionedisulfide; Cobamidecoenzyme; Cu2+; Zinc; Mn2; Fe2; Co2; Heme; Thiosulfate; sulfate; Molybdate; putrescine; spermidine; betaine; L-proline; choline; Maltose; D-Sorbitol; Mannitol; Sucrose; alpha,alpha-Trehalose; Glycerol; D-Ribose; D-Xylose; D-Fructose; Orthophosphate; L-Glutamate; L-Aspartate; L-Asparagine; H2O; NH3; Sodium; Calcium; CO2; Oxygen; Succinate; (S)-Malate; Fumarate; Pyruvate; 2-Oxobutanoate; 2-Oxopentanoicacid; 3'-AMP; 3'-UMP; 3'-GMP; 3'-CMP; D-Alanine; L-Alanine; Glycine; Citrate; D-Mannose; Nickel; D-Glucose; Acetate; L-Phenylalanine; L-Tryptophan; L-Serine; L-Threonine; Glyoxylate; Formate; Formaldehyde; L-Ornithine; Urea; beta-Alanine; Uracil; Cytosine; Benzoate; (R)-Lactate; (S)-Lactate; (R)-Malate; Magnesium; D-Gluconicacid; D-Glucuronate; Potassium; Adenine; Thymine; Guanine; Riboflavin; Hypoxanthine; Xanthine; 5,6-Dihydrouracil; Cobinamide; Taurine; D-Glycerate; Ethanol; Hydrogen; D-Phenylalanine; Nitrite; Nitrate; Nitrogen; Propanoate; D-Arabitol; L-Cysteate; D-Aspartate; 2',3'-CyclicAMP; 2',3'-CyclicCMP; 2',3'-CyclicUMP; 2',3'-CyclicGMP; D-Arabinose; Xylitol; Cholinephosphate; Ribitol; Glycolate; 2-Oxoglutarate; 4-Hydroxy-2-oxoglutarate; D-Altronate; Deoxyribose; Cys-Gly; Hippurate; Chitobiose; D-1-Aminopropan-2-olO-phosphate; Acetamide; (R)-2-Methylmalate; 3-Phospho-D-glycerate; Hydrogensulfide; Biotin; Nicotinate; Photon; Dimethylsulfoxide; Dimethylsulfide; thiamine; Methanol; 5'-Methylthioadenosine; Glycolaldehyde; Methanethiol; meso-Tartaricacid; 4-Coumarate; Selenide; 5-Methylcytosine; Aminoacetaldehyde; Ethanolamine; Dethiobiotin; 5'-Deoxyadenosine; H; 3-Sulfopyruvate; 4-Aminobutyraldehyde; D-Proline; Sulfite.

Boundary reactions, cytosol, both ways: 3,4,3',4'-Tetrahydrospirilloxanthin; Poly-beta-hydroxybutyrate; Amylose.